One subsystem of Lactobacillus rossiae DSM 15814 (Tjmoutinho/Lactobacillus), a genome-scale metabolic model of Furfurilactobacillus rossiae DSM 15814: 7 reactions and 2 genes.
The model file names no subsystems; reactions are grouped by the subsystem or pathway that their identifiers have in BiGG, VMH, KEGG or MetaCyc, so a group may be only a fragment of its pathway.

1. L-Tyrosine:2-oxoglutarate aminotransferase, EC 2.6.1.1, 2.6.1.5, 2.6.1.57
   2-Oxoglutarate + L-Tyrosine <-> L-Glutamate + p-hydroxyphenylpyruvate  (cytosol)
   Genes: 1114972_._3_._peg_._1886 or 1114972_._3_._peg_._1966

2. S-adenosyl-L-methionine:3-(all-trans-octaprenyl)benzene-1,2-diol 2-O-methyltransferase, EC 2.1.1.222
   S-Adenosyl-L-methionine + 2-Octaprenyl-6-hydroxyphenol -> S-Adenosyl-homocysteine + H+ + 2-Octaprenyl-6-methoxyphenol  (cytosol)

3. rxn03397_c, EC 2.1.1.201
   S-Adenosyl-L-methionine + 2-Octaprenyl-6-methoxy-1,4-benzoquinone -> S-Adenosyl-homocysteine + H+ + 2-Octaprenyl-3-methyl-6-methoxy-1,4-benzoquinone  (cytosol)

4. 2-Octaprenyl-3-methyl-6-methoxy-1,4-benzoquinone ,NADPH2:oxygen oxidoreductase, EC 1.14.13.-
   NADPH + O2 + H+ + 2-Octaprenyl-3-methyl-6-methoxy-1,4-benzoquinone -> H2O + NADP + 2-Octaprenyl-3-methyl-5-hydroxy-6-methoxy-1,4-benzoquinone  (cytosol)

5. 3-demethylubiquinone-9 3-o-methyltransferase, EC 2.1.1.64
   S-Adenosyl-L-methionine + 2-Octaprenyl-3-methyl-5-hydroxy-6-methoxy-1,4-benzoquinone -> S-Adenosyl-homocysteine + H+ + Ubiquinone-8  (cytosol)

6. all-trans-octaprenyl-diphosphate:4-hydroxybenzoate 3-octaprenyltransferase, EC 2.5.1.-, 2.5.1.39
   4-Hydroxybenzoate + Farnesylfarnesylgeraniol -> PPi + H+ + 3-Octaprenyl-4-hydroxybenzoate  (cytosol)

7. 3-octaprenyl-4-hydroxybenzoate carboxy-lyase, EC 4.1.1.-
   H+ + 3-Octaprenyl-4-hydroxybenzoate -> CO2 + 2-Octaprenylphenol  (cytosol)

Subsystem: Ubiquinone and other terpenoid-quinone biosynthesis